adenine and adenosine salvage V in an organism or community that the file does not name
Subsystem of filtered-Reactions.tbl (DriesClose/Validation-PaRMMoSaHN), a genome-scale metabolic model of an organism or community that the file does not name. It holds 13 reactions and 3 genes.

1. Adenosine aminohydrolase, EC 3.5.4.4
   H2O + H+ + Adenosine → NH3 + Inosine  (cytosol)
   Genes: EABAIN_01655

2. inosine:phosphate alpha-D-ribosyltransferase, EC 2.4.2.1
   Phosphate + Inosine ⇌ Ribose 1-phosphate + HYXN  (cytosol)
   Genes: EABAIN_05330

3. Deoxyinosine:orthophosphate ribosyltransferase, EC 2.4.2.2, 2.4.2.4
   Phosphate + Deoxyinosine ⇌ HYXN + deoxyribose-1-phosphate  (cytosol)
   Genes: EABAIN_05330 or EABAIN_07435

4. Deoxyguanosine:orthophosphate ribosyltransferase, EC 2.4.2.2, 2.4.2.4
   Phosphate + Deoxyguanosine ⇌ Guanine + deoxyribose-1-phosphate  (cytosol)
   Genes: EABAIN_05330 or EABAIN_07435

5. guanosine:phosphate alpha-D-ribosyltransferase, EC 2.4.2.1
   Phosphate + Guanosine ⇌ Ribose 1-phosphate + Guanine  (cytosol)
   Genes: EABAIN_05330

6. Adenosine:phosphate alpha-D-ribosyltransferase, EC 2.4.2.1
   Phosphate + Adenosine ⇌ Adenine + Ribose 1-phosphate  (cytosol)
   Genes: EABAIN_05330

7. Deoxyadenosine:orthophosphate ribosyltransferase, EC 2.4.2.1
   Phosphate + Deoxyadenosine ⇌ Adenine + deoxyribose-1-phosphate  (cytosol)
   Genes: EABAIN_05330

8. deoxyuridine:orthophosphate 2-deoxy-D-ribosyltransferase, EC 2.4.2.2, 2.4.2.4
   Phosphate + Deoxyuridine ⇌ Uracil + deoxyribose-1-phosphate  (cytosol)
   Genes: EABAIN_05330 or EABAIN_07435

9. purine-nucleoside:phosphate ribosyltransferase, EC 2.4.2.1
   Phosphate + Nebularine ⇌ Ribose 1-phosphate + Purine  (cytosol)
   Genes: EABAIN_05330

10. N-Ribosylnicotinamide:orthophosphate ribosyltransferase, EC 2.4.2.1
   Phosphate + N-Ribosylnicotinamide → H+ + Ribose 1-phosphate + Nicotinamide  (cytosol)
   Genes: EABAIN_05330

11. Nicotinate D-ribonucleoside:orthophosphate ribosyltransferase, EC 2.4.2.1
   Phosphate + Nicotinate D-ribonucleoside → H+ + Ribose 1-phosphate + Niacin  (cytosol)
   Genes: EABAIN_05330

12. Xanthosine:orthophosphate ribosyltransferase, EC 2.4.2.1
   Phosphate + Xanthosine → Ribose 1-phosphate + XAN  (cytosol)
   Genes: EABAIN_05330

13. Deoxyadenosine aminohydrolase, EC 3.5.4.4
   H2O + H+ + Deoxyadenosine → NH3 + Deoxyinosine  (cytosol)
   Genes: EABAIN_01655

Genes: EABAIN_01655, EABAIN_05330, EABAIN_07435